Cardiolipin Biosynthesis CL(i-12:0/14:0/i-17:0/i-21:0) (SMP0676072)

Organism: Rattus norvegicus
Category: Metabolite Pathway / Metabolic
Propagated by homology from SMP0231205

Description:
Cardiolipin (CL) is an important component of the inner mitochondrial membrane where it constitutes about 20% of the total lipid composition. It is essential for the optimal function of numerous enzymes that are involved in mitochondrial energy metabolism (Wikipedia). Cardiolipin biosynthesis occurs mainly in the mitochondria, but there also exists an alternative synthesis route for CDP-diacylglycerol that takes place in the endoplasmic reticulum. This second route may supplement this pathway. All membrane-localized enzymes are coloured dark green in the image. First, dihydroxyacetone phosphate (or glycerone phosphate) from glycolysis is used by the cytosolic enzyme glycerol-3-phosphate dehydrogenase [NAD(+)] to synthesize sn-glycerol 3-phosphate. Second, the mitochondrial outer membrane enzyme glycerol-3-phosphate acyltransferase esterifies an acyl-group to the sn-1 position of sn-glycerol 3-phosphate to form 1-acyl-sn-glycerol 3-phosphate (lysophosphatidic acid or LPA). Third, the enzyme 1-acyl-sn-glycerol-3-phosphate acyltransferase converts LPA into phosphatidic acid (PA or 1,2-diacyl-sn-glycerol 3-phosphate) by esterifying an acyl-group to the sn-2 position of the glycerol backbone. PA is then transferred to the inner mitochondrial membrane to continue cardiolipin synthesis. Fourth, magnesium-dependent phosphatidate cytidylyltransferase catalyzes the conversion of PA into CDP-diacylglycerol. Fifth, CDP-diacylglycerol--glycerol-3-phosphate 3-phosphatidyltransferase synthesizes phosphatidylglycerophosphate (PGP). Sixth, phosphatidylglycerophosphatase and protein-tyrosine phosphatase dephosphorylates PGP to form phosphatidylglycerol (PG). Last, cardiolipin synthase catalyzes the synthesis of cardiolipin by transferring a phosphatidyl group from a second CDP-diacylglycerol to PG. It requires a divalent metal cation cofactor.

References:
PMID 15057822, PMID 22673903, PMID 15489334, PMID 15632090